AGORA2 Staphylococcus aureus M0006: Thiamine metabolism
Organism: Staphylococcus aureus M0006
12 reactions and 9 genes.

reaction | equation | compartment | EC | gene rule | PMID
AHMMPS: 4-amino-5-hydroxymethyl-2-methylpyrimidine synthetase | 5-amino-1-(5-phospho-D-ribosyl)imidazole + H2O -> 4-Amino-5-hydroxymethyl-2-methylpyrimidine + glycolaldehyde + 0.5 O2 + phosphate | cytosol | - | - | -
HMPK1: hydroxymethylpyrimidine kinase (ATP) | 4-Amino-5-hydroxymethyl-2-methylpyrimidine + ATP -> 4-Amino-2-methyl-5-phosphomethylpyrimidine + ADP + H+ | cytosol | 2.7.1.49 | UEU_RS04955 | -
PMPK: phosphomethylpyrimidine kinase | 4-Amino-2-methyl-5-phosphomethylpyrimidine + ATP -> 2-Methyl-4-amino-5-hydroxymethylpyrimidine diphosphate + ADP | cytosol | 2.7.4.7 | 1158507.3.162_18.peg | -
TMPPP: thiamine-phosphate diphosphorylase | 2-Methyl-4-amino-5-hydroxymethylpyrimidine diphosphate + 4-Methyl-5-(2-phosphoethyl)-thiazole + H+ -> Diphosphate + Thiamin monophosphate | cytosol | 2.5.1.3 | UEU_RS04945 | -
THMP: Thiamin Phosphatase | H2O + Thiamin monophosphate -> phosphate + Thiamin | cytosol | 3.1.3.1, 3.1.3.100, 3.1.3.2 | - | -
TMDPK: Thiamin Pyrophosphokinase (Ec 2.7.6.2) | ATP + Thiamin -> AMP + H+ + Thiamine diphosphate | cytosol | 2.7.6.2 | UEU_RS14145 | -
TMN: thiaminase | H2O + Thiamin -> 4-Amino-5-hydroxymethyl-2-methylpyrimidine + 4-Methyl-5-(2-hydroxyethyl)-thiazole + H+ | cytosol | 3.5.99.2 | UEU_RS04960 | -
HETZK: hydroxyethylthiazole kinase | 4-Methyl-5-(2-hydroxyethyl)-thiazole + ATP -> 4-Methyl-5-(2-phosphoethyl)-thiazole + ADP + H+ | cytosol | 2.7.1.50 | UEU_RS04950 | -
TMPPP_1: Thiamine-phosphate diphosphorylase | 2-Methyl-4-amino-5-hydroxymethylpyrimidine diphosphate + 4-Methyl-5-[2-(phosphonooxy)ethyl]-1,3-thiazole-2-carboxylate + 2 H+ <-> CO2 + Diphosphate + Thiamin monophosphate | cytosol | - | 1158507.3.160_5.peg | -
AMPMS2: 4-amino-2-methyl-5-phosphomethylpyrimidine synthetase | 5-amino-1-(5-phospho-D-ribosyl)imidazole + H2O + NAD+ -> 4-Amino-2-methyl-5-phosphomethylpyrimidine + 2 Formate + 3 H+ + NADH | cytosol | - | - | -
THII: tRNA uracil 4-sulfurtransferase | Adenylyl-[ThiS protein] + S-sulfanylcysteine-[IscS protein] + NADPH <-> AMP + HS-[IscS protein] + NADP+ + Thiocarboxy-[ThiS protein] | cytosol | - | 1158507.3.2534_21.peg | -
THZPSN: thiazole phosphate synthesis | ATP + L-cysteine + 1-deoxy-D-xylulose 5-phosphate + L-tyrosine -> 4-Hydroxy-benzyl alcohol + 4-Methyl-5-(2-phosphoethyl)-thiazole + L-alanine + AMP + CO2 + H2O + H+ + Diphosphate | cytosol | - | unknown gene and UEU_RS16370 and unknown genes | -

Genes: UEU_RS04950, UEU_RS04955, 1158507.3.162_18.peg, 1158507.3.2534_21.peg, UEU_RS16370, UEU_RS14145, UEU_RS04960, UEU_RS04945, 1158507.3.160_5.peg